Valine, leucine and isoleucine degradation in Campylobacter jejuni subsp. jejuni NCTC 11168 = ATCC 700819
Subsystem of 192222.6 (emmamglass/PATHGENN), a genome-scale metabolic model of Campylobacter jejuni subsp. jejuni NCTC 11168 = ATCC 700819. It holds 8 reactions and 4 genes.
The model file names no subsystems; reactions are grouped by the subsystem or pathway that their identifiers have in BiGG, VMH, KEGG or MetaCyc, so a group may be only a fragment of its pathway.
The model names genes by KEGG entries, such as cjb:BN148_1301. These are probably homologs, not this organism's own genes.

reaction | equation | compartment | EC | gene rule | PMID
Methylmalonyl-Coa Epimerase | L-methylmalonyl-CoA <-> D-methylmalonyl-CoA | cytosol | 5.1.99.1 | cjb:BN148_1301 | -
Valine Transaminase | L-Valine + 2-Oxoglutarate <-> L-Glutamate + 3-Methyl-2-oxobutanoate | cytosol | 2.6.1.42, 2.6.1.6 | cje:Cj0269c | -
Isoleucine Transaminase | L-Isoleucine + 2-Oxoglutarate <-> L-Glutamate + 3MOP | cytosol | 2.6.1.42 | cje:Cj0269c | -
BRANCHED-CHAINAMINOTRANSFERLEU-RXN | L-Leucine + 2-Oxoglutarate <-> L-Glutamate + 4MOP | cytosol | 2.6.1.42, 2.6.1.6, 2.6.1.67 | cje:Cj0269c | -
3-methyl-2-oxobutanoate dehydrogenase, 4-Methyl-2-oxopentanoate transforming | 4MOP + TPP + H+ <-> 3-Methyl-1-hydroxybutyl-TPP + CO2 | cytosol | 1.2.4.4 | sta:STHERM_c19760 or nba:CUN60_05185 | -
3-methyl-2-oxobutanoate dehydrogenase, 3-Methyl-2-oxopentanoate transforming | 3MOP + TPP + H+ <-> 2-Methyl-1-hydroxybutyl-TPP + CO2 | cytosol | 1.2.4.4 | sta:STHERM_c19760 or nba:CUN60_05185 | -
3-methyl-2-oxobutanoate dehydrogenase | TPP + H+ + 3-Methyl-2-oxobutanoate <-> CO2 + 2-Methyl-1-hydroxypropyl-TPP | cytosol | 1.2.4.4 | sta:STHERM_c19760 or nba:CUN60_05185 | -
3-methyl-2-oxobutanoate dehydrogenase, 2-Methyl-1-hydroxypropyl-ThPP transforming | 2-Methyl-1-hydroxypropyl-TPP + Lipoamide <-> TPP + S-(2-Methylpropionyl)-dihydrolipoamide | cytosol | 1.2.4.4 | sta:STHERM_c19760 or nba:CUN60_05185 | -

Genes: cjb:BN148_1301, sta:STHERM_c19760, nba:CUN60_05185, cje:Cj0269c